One subsystem of Path2Models BMID000000141646, a genome-scale metabolic model of Petrotoga mobilis (strain DSM 10674 / SJ95): 17 reactions and 19 genes.
The model assigns no subsystems; reactions are grouped by the KEGG pathway of their KEGG reaction, so a group may be only a fragment of its pathway. Arrows are two-way because the pipeline did not curate directions.

1. Acetyl-CoA:acetyl-CoA C-acetyltransferase, EC 2.3.1.16, 2.3.1.9
   CoA + acetoacetyl-CoA(4-) ⇌ 2 acetyl-CoA(4-)  (intracellular)
   Genes: Pmob_0515

2. 1-Deoxy-D-xylulose-5-phosphate pyruvate-lyase (carboxylating), EC 2.2.1.7
   H(+) + pyruvate + D-glyceraldehyde 3-phosphate ⇌ CO(2) + 1-deoxy-D-xylulose 5-phosphate(2-)  (intracellular)
   Genes: Pmob_1001 or MetaCyc_GH51_1034_MONOMER

3. 1-Deoxy-D-xylulose-5-phosphate isomeroreductase, EC 1.1.1.267
   H(+) + NADPH + 1-deoxy-D-xylulose 5-phosphate(2-) ⇌ 2-C-methyl-D-erythritol 4-phosphate(2-) + NADP(+)  (intracellular)
   Genes: Pmob_1939 or MetaCyc_GH51_1995_MONOMER

4. CTP: 2-C-Methyl-D-erythritol 4-phosphate cytidylyltransferase, EC 2.7.7.60
   H(+) + diphosphate(3-) + 4-CDP-2-C-methyl-D-erythritol(2-) ⇌ H(+) + 2-C-methyl-D-erythritol 4-phosphate(2-) + CTP(3-)  (intracellular)
   Genes: Pmob_1218 or MetaCyc_GH51_1252_MONOMER

5. dimethyallyl diphosphate:NADP+ oxidoreductase, EC 1.17.1.2
   Dimethylallyl diphosphate + H2O + NADP(+) ⇌ H(+) + NADPH + 1-hydroxy-2-methyl-2-(E)-butenyl 4-diphosphate  (intracellular)
   Genes: Pmob_1619 or MetaCyc_GH51_1661_MONOMER

6. (E)-4-hydroxy-3-methylbut-2-en-1-yl-diphosphate:oxidized ferredoxin oxidoreductase (hydrating), EC 1.17.7.1
   H(+) + 2-C-methyl-D-erythritol 2,4-cyclic diphosphate(2-) + 2 reduced ferredoxin ⇌ 2 oxidized ferredoxin + H2O + 1-hydroxy-2-methyl-2-(E)-butenyl 4-diphosphate  (intracellular)
   Genes: Pmob_1941 or MetaCyc_GH51_1997_MONOMER

7. R08210, EC 1.17.1.2
   Dimethylallyl diphosphate + H2O + NAD(+) ⇌ H(+) + NADH(2-) + 1-hydroxy-2-methyl-2-(E)-butenyl 4-diphosphate  (intracellular)
   Genes: Pmob_1619

8. isopentenyl-diphosphate:NAD(P)+ oxidoreductase, EC 1.17.1.2
   H2O + NADP(+) + Isopentenyl diphosphate ⇌ H(+) + NADPH + 1-hydroxy-2-methyl-2-(E)-butenyl 4-diphosphate  (intracellular)
   Genes: Pmob_1619 or MetaCyc_GH51_1661_MONOMER

9. isopentenyl-diphosphate:NAD+ oxidoreductase, EC 1.17.1.2
   H2O + NAD(+) + Isopentenyl diphosphate ⇌ H(+) + NADH(2-) + 1-hydroxy-2-methyl-2-(E)-butenyl 4-diphosphate  (intracellular)
   Genes: Pmob_1619

10. ATP:4-(Cytidine 5'-diphospho)-2-C-methyl-D-erythritol 2-phosphotransferase, EC 2.7.1.148
   H(+) + 4-CDP-2-C-methyl-D-erythritol 2-phosphate + ADP ⇌ 4-CDP-2-C-methyl-D-erythritol(2-) + ATP  (intracellular)
   Genes: Pmob_0160 or MetaCyc_GH51_161_MONOMER

11. 2-Phospho-4-(cytidine 5'-diphospho)-2-C-methyl-D-erythritol CMP-lyase (cyclizing), EC 4.6.1.12
   4-CDP-2-C-methyl-D-erythritol 2-phosphate ⇌ 2-C-methyl-D-erythritol 2,4-cyclic diphosphate(2-) + CMP  (intracellular)
   Genes: Pmob_1172 or MetaCyc_GH51_1206_MONOMER

12. Isopentenyl-diphosphate delta3-delta2-isomerase, EC 5.3.3.2
   Dimethylallyl diphosphate ⇌ Isopentenyl diphosphate  (intracellular)

13. GPPSYN-RXN, EC 2.5.1.1, 2.5.1.10, 2.5.1.29
   Dimethylallyl diphosphate + Isopentenyl diphosphate ⇌ Geranyl diphosphate + diphosphate(3-)  (intracellular)
   Genes: Pmob_0188

14. Geranyl-diphosphate:isopentenyl-diphosphate geranyltrans-transferase, EC 2.5.1.1, 2.5.1.10, 2.5.1.29
   Geranyl diphosphate + Isopentenyl diphosphate ⇌ diphosphate(3-) + Farnesyl diphosphate  (intracellular)
   Genes: Pmob_0188

15. (2E,6E)-farnesyl-diphosphate:isopentenyl-diphosphate cistransferase (adding 8 isopentenyl units), EC 2.5.1.31
   Farnesyl diphosphate + 8 Isopentenyl diphosphate ⇌ 8 diphosphate(3-) + Undecaprenyl diphosphate  (intracellular)
   Genes: Pmob_0617 or MetaCyc_GH51_640_MONOMER

16. trans,trans-Farnesyl-diphosphate:isopentenyl-diphosphate farnesyltranstransferase, EC 2.5.1.29
   Farnesyl diphosphate + Isopentenyl diphosphate ⇌ diphosphate(3-) + Geranylgeranyl diphosphate  (intracellular)
   Genes: Pmob_0188

17. (2E,6E)-farnesyl-diphosphate:isopentenyl-diphosphate farnesyltranstransferase (adding 4 isopentenyl units), EC 2.5.1.30
   Farnesyl diphosphate + 4 Isopentenyl diphosphate ⇌ 4 diphosphate(3-) + all-trans-Heptaprenyl diphosphate  (intracellular)
   Genes: Pmob_1463

Subsystem: Terpenoid backbone biosynthesis